bin40.fa_assembly.RAST.mdl (vicru93/Community-scale-metabolic-modelling-in-AD): Glycolysis / Gluconeogenesis
Organism: an organism or community that the file does not name
15 reactions and 24 genes.
The model file names no subsystems; reactions are grouped by the subsystem or pathway that their identifiers have in BiGG, VMH, KEGG or MetaCyc, so a group may be only a fragment of its pathway.

reaction | equation | compartment | EC | gene rule | PMID
rxn00247_c0: ATP:oxaloacetate carboxy-lyase (transphosphorylating;phosphoenolpyruvate-forming) | ATP + Oxaloacetate => ADP + CO2 + Phosphoenolpyruvate | cytosol | 4.1.1.49 | bin40.fa_assembly.RAST.CDS.1239_mRNA and bin40.fa_assembly.RAST.CDS.1239 | -
rxn00459_c0: 2-phospho-D-glycerate hydro-lyase (phosphoenolpyruvate-forming) | 2-Phospho-D-glycerate <=> H2O + Phosphoenolpyruvate | cytosol | 4.2.1.11 | bin40.fa_assembly.RAST.CDS.743_mRNA and bin40.fa_assembly.RAST.CDS.743 | -
rxn00781_c0: D-Glyceraldehyde-3-phosphate:NAD+ oxidoreductase(phosphorylating) | NAD + Phosphate + Glyceraldehyde3-phosphate <=> NADH + H+ + 1,3-Bisphospho-D-glycerate | cytosol | 1.2.1.59, 1.2.1.12 | bin40.fa_assembly.RAST.CDS.787 and bin40.fa_assembly.RAST.CDS.787_mRNA | -
rxn01100_c0: ATP:3-phospho-D-glycerate 1-phosphotransferase | ATP + 3-Phosphoglycerate <=> ADP + 1,3-Bisphospho-D-glycerate | cytosol | 2.7.2.3 | bin40.fa_assembly.RAST.CDS.788 and bin40.fa_assembly.RAST.CDS.788_mRNA | -
rxn00499_c0: (S)-Lactate:NAD+ oxidoreductase | NAD + L-Lactate <=> NADH + Pyruvate + H+ | cytosol | 1.1.1.27 | bin40.fa_assembly.RAST.CDS.848 and bin40.fa_assembly.RAST.CDS.848_mRNA | -
rxn00011_c0: pyruvate:thiamin diphosphate acetaldehydetransferase (decarboxylating) | Pyruvate + TPP + H+ => CO2 + 2-Hydroxyethyl-ThPP | cytosol | 1.2.4.1, 4.1.1.1, 2.2.1.6 | - | -
rxn00544_c0: rxn00544 | 2-Hydroxyethyl-ThPP => TPP + Acetaldehyde | cytosol | 4.1.1.1 | - | -
rxn00506_c0: Acetaldehyde:NAD+ oxidoreductase | H2O + NAD + Acetaldehyde => NADH + Acetate + 2 H+ | cytosol | 1.2.1.3, 1.2.1.5 | bin40.fa_assembly.RAST.CDS.916_mRNA and bin40.fa_assembly.RAST.CDS.916 | -
rxn00543_c0: Ethanol:NAD+ oxidoreductase | NAD + Ethanol <=> NADH + H+ + Acetaldehyde | cytosol | 1.1.1.71, 1.1.1.1 | bin40.fa_assembly.RAST.CDS.1230 and bin40.fa_assembly.RAST.CDS.1230_mRNA | -
rxn13974_c0: pyruvate:ferredoxin 2-oxidoreductase (CoA-acetylating) | CoA + Pyruvate + 2 Oxidizedferredoxin => CO2 + Acetyl-CoA + H+ + 2 Reducedferredoxin | cytosol | 1.2.7.1, 1.2.7.- | - | -
rxn00747_c0: D-glyceraldehyde-3-phosphate aldose-ketose-isomerase | Glyceraldehyde3-phosphate <=> Glycerone-phosphate | cytosol | 5.3.1.1 | bin40.fa_assembly.RAST.CDS.789_mRNA and bin40.fa_assembly.RAST.CDS.789 | -
rxn08615_c0: glycogen synthase (ADPGlc) | ADPglucose + glycogen(n-1) <=> ADP + Glycogen | cytosol | 2.4.1.21 | bin40.fa_assembly.RAST.CDS.328_mRNA and bin40.fa_assembly.RAST.CDS.328 | -
rxn01106_c0: 2-Phospho-D-glycerate 2,3-phosphomutase | 2-Phospho-D-glycerate <=> 3-Phosphoglycerate | cytosol | 5.4.2.1, 5.4.2.11, 5.4.2.12 | bin40.fa_assembly.RAST.CDS.414 and bin40.fa_assembly.RAST.CDS.414_mRNA | -
rxn00558_c0: D-glucose-6-phosphate aldose-ketose-isomerase | D-glucose-6-phosphate <=> D-fructose-6-phosphate | cytosol | 5.3.1.9 | bin40.fa_assembly.RAST.CDS.419_mRNA and bin40.fa_assembly.RAST.CDS.419 | -
rxn01171_c0: D-glucose 1-epimerase | D-Glucose <=> beta-D-Glucose | cytosol | 5.1.3.3 | bin40.fa_assembly.RAST.CDS.829_mRNA and bin40.fa_assembly.RAST.CDS.829 | -